AGORA2 Escherichia coli O157 H7 str 1044: Peptide metabolism
Organism: Escherichia coli O157 H7 str 1044
18 reactions and 9 genes.

1. Hydrolysis of L-alanyl-L-aspartate, EC 3.4.11.23
   L-alanyl-L-aspartate + H2O ⇌ L-alanine + L-aspartate  (cytosol)
   Genes: (ECOA_RS06045 or WP_001018194.1) or ECOA_RS19725 or ECOA_RS0126205 or ECOA_RS18460 or ECOA_RS04070 or (WP_000133587.1 or ECOA_RS16490) or ECOA_RS19495
   MetaNetX MNXR63966

2. Hydrolysis of L-alanyl-L-glutamine, EC 3.4.11.23
   L-alanyl-L-glutamine + H2O ⇌ L-alanine + L-glutamine  (cytosol)
   Genes: (ECOA_RS06045 or WP_001018194.1) or ECOA_RS19725 or ECOA_RS0126205 or ECOA_RS18460 or ECOA_RS04070 or (ECOA_RS16490 or WP_000133587.1) or ECOA_RS19495
   MetaNetX MNXR63967

3. Hydrolysis of L-alanyl-L-glutamate, EC 3.4.11.23
   L-alanyl-L-glutamate + H2O ⇌ L-alanine + L-glutamate  (cytosol)
   Genes: (ECOA_RS06045 or WP_001018194.1) or ECOA_RS19725 or ECOA_RS0126205 or ECOA_RS18460 or ECOA_RS04070 or (WP_000133587.1 or ECOA_RS16490) or ECOA_RS19495
   MetaNetX MNXR46338

4. Hydrolysis of L-alanylglycine, EC 3.4.11.23
   L-alanylglycine + H2O ⇌ L-alanine + Glycine  (cytosol)
   Genes: (WP_001018194.1 or ECOA_RS06045) or ECOA_RS19725 or ECOA_RS0126205 or ECOA_RS18460 or ECOA_RS04070 or (WP_000133587.1 or ECOA_RS16490) or ECOA_RS19495
   MetaNetX MNXR63968

5. Hydrolysis of L-alanyl-L-histidine, EC 3.4.11.23
   L-alanyl-L-histidine + H2O ⇌ L-alanine + L-histidine  (cytosol)
   Genes: (ECOA_RS06045 or WP_001018194.1) or ECOA_RS19725 or ECOA_RS0126205 or ECOA_RS18460 or ECOA_RS04070 or (ECOA_RS16490 or WP_000133587.1) or ECOA_RS19495
   MetaNetX MNXR63969

6. Hydrolysis of L-alanyl-L-leucine, EC 3.4.11.23
   L-alanyl-L-leucine + H2O ⇌ L-alanine + L-leucine  (cytosol)
   Genes: (ECOA_RS06045 or WP_001018194.1) or ECOA_RS19725 or ECOA_RS0126205 or ECOA_RS18460 or ECOA_RS04070 or (WP_000133587.1 or ECOA_RS16490) or ECOA_RS19495
   MetaNetX MNXR14387

7. Hydrolysis of L-alanyl-L-threonine, EC 3.4.11.23
   L-alanyl-L-threonine + H2O ⇌ L-alanine + L-threonine  (cytosol)
   Genes: (WP_001018194.1 or ECOA_RS06045) or ECOA_RS19725 or ECOA_RS0126205 or ECOA_RS18460 or ECOA_RS04070 or (ECOA_RS16490 or WP_000133587.1) or ECOA_RS19495
   MetaNetX MNXR80879

8. Hydrolysis of L-methionyl-L-alanine, EC 3.4.11.23
   H2O + L-methionyl-L-alanine ⇌ L-alanine + L-methionine  (cytosol)
   Genes: (WP_001018194.1 or ECOA_RS06045) or ECOA_RS19725 or ECOA_RS0126205 or ECOA_RS18460 or ECOA_RS04070 or (WP_000133587.1 or ECOA_RS16490) or ECOA_RS19495
   MetaNetX MNXR80876

9. Hydrolysis of Glycyl-L-methionine, EC 3.4.11.23
   Glycyl-L-methionine + H2O ⇌ Glycine + L-methionine  (cytosol)
   Genes: (WP_001018194.1 or ECOA_RS06045) or ECOA_RS19725 or ECOA_RS0126205 or ECOA_RS18460 or ECOA_RS04070 or (ECOA_RS16490 or WP_000133587.1) or ECOA_RS19495
   MetaNetX MNXR63965

10. Hydrolysis of Glycyl-L-asparagine, EC 3.4.11.23
   Glycyl-L-asparagine + H2O ⇌ L-asparagine + Glycine  (cytosol)
   Genes: (WP_001018194.1 or ECOA_RS06045) or ECOA_RS19725 or ECOA_RS0126205 or ECOA_RS18460 or ECOA_RS04070 or (WP_000133587.1 or ECOA_RS16490) or ECOA_RS19495
   MetaNetX MNXR63971

11. Hydrolysis of Glycyl-L-aspartate, EC 3.4.11.23
   Glycyl-L-aspartate + H2O ⇌ L-aspartate + Glycine  (cytosol)
   Genes: (WP_001018194.1 or ECOA_RS06045) or ECOA_RS19725 or ECOA_RS0126205 or ECOA_RS18460 or ECOA_RS04070 or (WP_000133587.1 or ECOA_RS16490) or ECOA_RS19495
   MetaNetX MNXR63975

12. Hydrolysis of Glycyl-L-glutamine, EC 3.4.11.23
   Glycyl-L-glutamine + H2O ⇌ L-glutamine + Glycine  (cytosol)
   Genes: (ECOA_RS06045 or WP_001018194.1) or ECOA_RS19725 or ECOA_RS0126205 or ECOA_RS18460 or ECOA_RS04070 or (WP_000133587.1 or ECOA_RS16490) or ECOA_RS19495
   MetaNetX MNXR63972

13. Hydrolysis of Glycyl-L-glutamate, EC 3.4.11.23
   Glycyl-L-glutamate + H2O ⇌ L-glutamate + Glycine  (cytosol)
   Genes: (ECOA_RS06045 or WP_001018194.1) or ECOA_RS19725 or ECOA_RS0126205 or ECOA_RS18460 or ECOA_RS04070 or (WP_000133587.1 or ECOA_RS16490) or ECOA_RS19495
   MetaNetX MNXR63973

14. Hydrolysis of Glycylleucine, EC 3.4.11.2
   Glycylleucine + H2O ⇌ Glycine + L-leucine  (cytosol)
   Genes: (ECOA_RS06045 or WP_001018194.1) or ECOA_RS19725 or ECOA_RS0126205 or ECOA_RS18460 or ECOA_RS04070 or (ECOA_RS16490 or WP_000133587.1) or ECOA_RS19495
   MetaNetX MNXR100349

15. Hydrolysis of Glycylphenylalanine, EC 3.4.11.2
   Glycylphenylalanine + H2O ⇌ Glycine + L-phenylalanine  (cytosol)
   Genes: (ECOA_RS06045 or WP_001018194.1) or ECOA_RS19725 or ECOA_RS0126205 or ECOA_RS18460 or ECOA_RS04070 or (ECOA_RS16490 or WP_000133587.1) or ECOA_RS19495
   MetaNetX MNXR100357

16. Hydrolysis of Prolylglycine, EC 3.4.13.18
   Glycylproline + H2O ⇌ Glycine + L-proline  (cytosol)
   Genes: (WP_001018194.1 or ECOA_RS06045) or ECOA_RS19725 or ECOA_RS0126205 or ECOA_RS18460 or ECOA_RS04070 or (ECOA_RS16490 or WP_000133587.1) or ECOA_RS19495
   MetaNetX MNXR100360

17. Hydrolysis of Glycyl-L-tyrosine, EC 3.4.11.23
   Glycyl-L-tyrosine + H2O ⇌ Glycine + L-tyrosine  (cytosol)
   Genes: (WP_001018194.1 or ECOA_RS06045) or ECOA_RS19725 or ECOA_RS0126205 or ECOA_RS18460 or ECOA_RS04070 or (ECOA_RS16490 or WP_000133587.1) or ECOA_RS19495
   MetaNetX MNXR29607

18. Gly-Cys aminopeptidase
   Gly-Cys + H2O → L-cysteine + Glycine  (cytosol)
   Genes: (ECOA_RS06045 or WP_001018194.1) or ECOA_RS19725 or ECOA_RS0126205 or ECOA_RS18460 or ECOA_RS04070 or (ECOA_RS16490 or WP_000133587.1) or ECOA_RS19495
   MetaNetX MNXR29604